One subsystem of Gut microbiome atlas model msp_0567, a genome-scale metabolic model of Firmicutes bacterium CAG:475 (metagenomic species pangenome msp_0567): 3 reactions.
The model file names no subsystems; reactions are grouped by the subsystem or pathway that their identifiers have in BiGG, VMH, KEGG or MetaCyc, so a group may be only a fragment of its pathway.

1. L-Alanine racemase, EC 5.1.1.1
   L-Alanine <=> D-Alanine  (cytosol)

2. D-AlanineD-Alanine ligase (ADP-forming), EC 6.3.2.4
   ATP + 2 D-Alanine => ADP + Phosphate + H+ + Ala-Ala  (cytosol)

3. D-Alanine:poly(ribitol phosphate) ligase (AMP-forming), EC 6.1.1.13
   ATP + D-Alanine + (Ribitol phosphate)n <=> PPi + AMP + O-D-Alanyl-poly(ribitol phosphate)  (cytosol)

Subsystem: D-Alanine metabolism